Pyrimidine metabolism in Alteromonas macleodii ATCC 27126
Subsystem of Path2Models BMID000000142346, a genome-scale metabolic model of Alteromonas macleodii ATCC 27126. It holds 70 reactions and 47 genes.
The model assigns no subsystems; reactions are grouped by the KEGG pathway of their KEGG reaction, so a group may be only a fragment of its pathway. Arrows are two-way because the pipeline did not curate directions.

1. ATP:UMP phosphotransferase (MNXR56029_i), EC 2.7.4.14, 2.7.4.22, 2.7.4.25, 2.7.4.4
   UDP + ADP <=> ATP + UMP(2-)  (intracellular)
   Genes: MASE_04450 or MASE_10100

2. UMP:diphosphate phospho-alpha-D-ribosyltransferase (MNXR56037_i), EC 2.4.2.9
   uracil + 5-phosphoribosyl diphosphate <=> diphosphate(3-) + UMP(2-)  (intracellular)
   Genes: MASE_13340

3. Orotidine-5'-phosphate:diphosphate phospho-alpha-D-ribosyl-transferase (MNXR55810_i), EC 2.4.2.10
   orotate + 5-phosphoribosyl diphosphate <=> diphosphate(3-) + orotidine 5'-phosphate(3-)  (intracellular)
   Genes: MASE_19645

4. orotidine-5'-phosphate carboxy-lyase (UMP-forming) (MNXR3967_i), EC 4.1.1.23
   H(+) + orotidine 5'-phosphate(3-) <=> CO(2) + UMP(2-)  (intracellular)
   Genes: MASE_10070

5. ATP:uridine 5'-phosphotransferase (MNXR5306_i), EC 2.7.1.48
   H(+) + ADP + UMP(2-) <=> uridine + ATP  (intracellular)
   Genes: MASE_16280

6. UTP:uridine 5'-phosphotransferase (MNXR59210_i), EC 2.7.1.48
   2 H(+) + UDP + UMP(2-) <=> UTP (3-) + uridine  (intracellular)
   Genes: MASE_16280

7. GTP:uridine 5'-phosphotransferase (MNXR56043_i), EC 2.7.1.48
   H(+) + uridine + GTP <=> H(+) + GDP(2-) + UMP(2-)  (intracellular)
   Genes: MASE_16280

8. GTP:cytidine 5'-phosphotransferase (MNXR55181_i), EC 2.7.1.-, 2.7.1.48
   H(+) + cytidine + GTP <=> H(+) + GDP(2-) + CMP  (intracellular)
   Genes: MASE_16280

9. ITP:uridine 5'-phosphotransferase (MNXR56044_i), EC 2.7.1.48
   2 H(+) + UMP(2-) + IDP <=> uridine + ITP(3-)  (intracellular)
   Genes: MASE_16280

10. ITP:cytidine 5'-phosphotransferase (MNXR59209_i), EC 2.7.1.48
   2 H(+) + CMP + IDP <=> cytidine + ITP(3-)  (intracellular)
   Genes: MASE_16280

11. ATP:cytidine 5'-phosphotransferase (MNXR1376_i), EC 2.7.1.-, 2.7.1.48, 2.7.1.76
   H(+) + CMP + ADP <=> ATP + cytidine  (intracellular)
   Genes: MASE_16280

12. UTP:cytidine 5'-phosphotransferase (MNXR59163_i), EC 2.7.1.48
   2 H(+) + UDP + CMP <=> UTP (3-) + cytidine  (intracellular)
   Genes: MASE_16280

13. dATP:cytidine 5'-phosphotransferase (MNXR59265_i), EC 2.7.1.48
   H(+) + CMP + dADP <=> dATP + cytidine  (intracellular)
   Genes: MASE_16280

14. dGTP:cytidine 5'-phosphotransferase (MNXR59318_i), EC 2.7.1.48
   2 H(+) + CMP + dGDP <=> cytidine + dGTP(3-)  (intracellular)
   Genes: MASE_16280

15. dTTP:cytidine 5'-phosphotransferase (MNXR59319_i), EC 2.7.1.48
   2 H(+) + dTDP + CMP <=> cytidine + dTTP(3-)  (intracellular)
   Genes: MASE_16280

16. dCTP:cytidine 5'-phosphotransferase (MNXR59359_i), EC 2.7.1.48
   2 H(+) + CMP + dCDP <=> cytidine + dCTP(3-)  (intracellular)
   Genes: MASE_16280

17. dUTP:cytidine 5'-phosphotransferase (MNXR59360_i), EC 2.7.1.48
   2 H(+) + CMP + dUDP <=> cytidine + dUTP(3-)  (intracellular)
   Genes: MASE_16280

18. Cytidine-5'-monophosphate phosphohydrolase (MNXR3877_i), EC 3.1.3.1, 3.1.3.2, 3.1.3.5
   H2O + CMP <=> cytidine + phosphate  (intracellular)
   Genes: MASE_10685

19. Cytidine aminohydrolase (MNXR1374_i), EC 3.5.4.5
   H(+) + H2O + cytidine <=> NH4(+) + uridine  (intracellular)
   Genes: MASE_08955

20. CTP aminohydrolase (MNXR1476_i), EC 3.5.4.13
   H(+) + H2O + CTP(3-) <=> UTP (3-) + NH4(+)  (intracellular)
   Genes: MASE_11490

21. UTP:ammonia ligase (ADP-forming) (MNXR1317_i), EC 6.3.4.2
   2 H(+) + CTP(3-) + ADP + phosphate <=> UTP (3-) + NH4(+) + ATP  (intracellular)
   Genes: MASE_04195

22. dCTP aminohydrolase (MNXR1475_i), EC 3.5.4.13, 3.5.4.14
   H(+) + H2O + dCTP(3-) <=> NH4(+) + dUTP(3-)  (intracellular)
   Genes: MASE_11490

23. dUTP:uridine 5'-phosphotransferase (MNXR59355_i), EC 2.7.1.48
   2 H(+) + dUDP + UMP(2-) <=> uridine + dUTP(3-)  (intracellular)
   Genes: MASE_16280

24. ATP:dUDP phosphotransferase (MNXR55763_i), EC 2.7.4.6
   H(+) + ATP + dUDP <=> dUTP(3-) + ADP  (intracellular)
   Genes: MASE_12850

25. dUTP nucleotidohydrolase (MNXR1816_i), EC 3.6.1.19, 3.6.1.23
   H2O + dUTP(3-) <=> H(+) + diphosphate(3-) + dUMP  (intracellular)
   Genes: MASE_04045

26. ATP:dUMP phosphotransferase (MNXR56041_i), EC 2.7.4.14, 2.7.4.22, 2.7.4.25, 2.7.4.4, 2.7.4.9, 2.7.4.-
   dUDP + ADP <=> dUMP + ATP  (intracellular)
   Genes: MASE_07935

27. ATP:deoxyuridine 5'-phosphotransferase (MNXR1812_i), EC 2.7.1.21, 2.7.1.76
   H(+) + dUMP + ADP <=> ATP + 2'-deoxyuridine  (intracellular)
   Genes: MASE_13320

28. Deoxycytidine aminohydrolase (MNXR1478_i), EC 3.5.4.14, 3.5.4.5
   H(+) + H2O + 2'-deoxycytidine <=> NH4(+) + 2'-deoxyuridine  (intracellular)
   Genes: MASE_08955

29. R09983 (MNXR19160_i), EC 3.5.1.-
   H(+) + H2O + (Z)-3-aminoacrylate <=> NH4(+) + 3-oxopropanoate  (intracellular)
   Genes: MASE_16125

30. 3-hydroxypropionate:NADP+ oxidoreductase (MNXR8993_i), EC 1.1.1.-, 1.1.1.298
   H(+) + 3-oxopropanoate + NADPH <=> NADP(+) + 3-hydroxypropanoate  (intracellular)
   Genes: MASE_16120

31. NADPH:oxidized-thioredoxin oxidoreductase (MNXR5117_i), EC 1.6.4.5, 1.8.1.9
   H(+) + thioredoxin disulfide + NADPH <=> thioredoxin + NADP(+)  (intracellular)
   Genes: MASE_08535

32. 2'-Deoxyuridine 5'-diphosphate:oxidized-thioredoxin 2'-oxidoreductase (MNXR55892_i), EC 1.17.4.1
   thioredoxin + UDP <=> thioredoxin disulfide + H2O + dUDP  (intracellular)
   Genes: MASE_10125 or MASE_10130

33. 2'-Deoxycytidine diphosphate:oxidized-thioredoxin 2'-oxidoreductase (MNXR55890_i), EC 1.17.4.1
   thioredoxin + CDP <=> thioredoxin disulfide + H2O + dCDP  (intracellular)
   Genes: MASE_10125 or MASE_10130

34. dCTP:uridine 5'-phosphotransferase (MNXR59354_i), EC 2.7.1.48
   2 H(+) + dCDP + UMP(2-) <=> uridine + dCTP(3-)  (intracellular)
   Genes: MASE_16280

35. ATP:dCDP phosphotransferase (MNXR55764_i), EC 2.7.4.6
   H(+) + ATP + dCDP <=> dCTP(3-) + ADP  (intracellular)
   Genes: MASE_12850

36. Deoxycytidine triphosphate:DNA deoxynucleotidyltransferase (DNA-directed) (MNXR14584_i), EC 2.7.7.7
   diphosphate(3-) + DNA <=> dCTP(3-) + DNA  (intracellular)
   Genes: MASE_00010 or MASE_00080 or MASE_04510 or MASE_07745 or MASE_07940 or MASE_08630 or MASE_12210 or MASE_15120 or MASE_16315 or MASE_18795

37. deoxythymidine triphosphate:DNA deoxynucleotidyltransferase (DNA-directed) (MNXR14585_i), EC 2.7.7.7
   diphosphate(3-) + DNA <=> dTTP(3-) + DNA  (intracellular)
   Genes: MASE_00010 or MASE_00080 or MASE_04510 or MASE_07745 or MASE_07940 or MASE_08630 or MASE_12210 or MASE_15120 or MASE_16315 or MASE_18795

38. dTTP:uridine 5'-phosphotransferase (MNXR59320_i), EC 2.7.1.48
   2 H(+) + dTDP + UMP(2-) <=> uridine + dTTP(3-)  (intracellular)
   Genes: MASE_16280

39. ATP:dTDP phosphotransferase (MNXR55761_i), EC 2.7.4.6
   H(+) + dTDP + ATP <=> dTTP(3-) + ADP  (intracellular)
   Genes: MASE_12850

40. dATP:uridine 5'-phosphotransferase (MNXR59266_i), EC 2.7.1.48
   H(+) + dADP + UMP(2-) <=> dATP + uridine  (intracellular)
   Genes: MASE_16280

41. dGTP:uridine 5'-phosphotransferase (MNXR59295_i), EC 2.7.1.48
   2 H(+) + dGDP + UMP(2-) <=> uridine + dGTP(3-)  (intracellular)
   Genes: MASE_16280

42. Uridine 5'-monophosphate phosphohydrolase (MNXR3875_i), EC 3.1.3.1, 3.1.3.2, 3.1.3.25, 3.1.3.31, 3.1.3.5, 3.1.4.16
   H2O + UMP(2-) <=> uridine + phosphate  (intracellular)
   Genes: MASE_10685

43. ATP:dCMP phosphotransferase (MNXR55188_i), EC 2.7.4.14, 2.7.4.25, 2.7.4.-
   dCDP + ADP <=> dCMP(2-) + ATP  (intracellular)
   Genes: MASE_10100

44. 2'-Deoxycytidine 5'-monophosphate phosphohydrolase (MNXR3876_i), EC 3.1.3.-, 3.1.3.5
   H2O + dCMP(2-) <=> 2'-deoxycytidine + phosphate  (intracellular)
   Genes: MASE_10685

45. dCDP nucleotidohydrolase (MNXR55753_i), EC 3.6.1.12, 3.6.1.15, 3.6.1.19, 3.6.1.6, 3.6.1.9
   H2O + dCDP <=> H(+) + dCMP(2-) + phosphate  (intracellular)
   Genes: MASE_10100

46. 5,10-Methylenetetrahydrofolate:dUMP C-methyltransferase (MNXR5095_i), EC 2.1.1.45
   (6R)-5,10-methylenetetrahydrofolate + dUMP <=> dTMP + dihydrofolate(2-)  (intracellular)
   Genes: MASE_02520

47. ATP:dTMP phosphotransferase (MNXR55303_i), EC 2.7.4.12, 2.7.4.9
   dTDP + ADP <=> dTMP + ATP  (intracellular)
   Genes: MASE_07935

48. Thymidylate 5'-phosphohydrolase (MNXR3878_i), EC 3.1.3.35, 3.1.3.5
   H2O + dTMP <=> thymidine + phosphate  (intracellular)
   Genes: MASE_10685

49. ATP:thymidine 5'-phosphotransferase (MNXR5091_i), EC 2.7.1.21
   H(+) + dTMP + ADP <=> ATP + thymidine  (intracellular)
   Genes: MASE_13320

50. UTP:RNA uridylyltransferase (MNXR59158_i), EC 2.7.7.48, 2.7.7.52, 2.7.7.6
   diphosphate(3-) + A 3'-phosphopolynucleotide <=> UTP (3-) + A 3'-phosphopolynucleotide  (intracellular)
   Genes: MASE_00510 or MASE_16805 or MASE_17535 or MASE_17540

51. polyribonucleotide:phosphate uridylyltransferase (MNXR59153_i), EC 2.7.7.8
   UDP + A 3'-phosphopolynucleotide <=> A 3'-phosphopolynucleotide + phosphate  (intracellular)
   Genes: MASE_08780

52. CTP:RNA cytidylyltransferase (DNA-directed) (MNXR59157_i), EC 2.7.7.48, 2.7.7.6
   A 3'-phosphopolynucleotide + CTP(3-) <=> diphosphate(3-) + A 3'-phosphopolynucleotide  (intracellular)
   Genes: MASE_00510 or MASE_16805 or MASE_17535 or MASE_17540

53. polyribonucleotide:phosphate cytidylyltransferase (MNXR59155_i), EC 2.7.7.8
   CDP + A 3'-phosphopolynucleotide <=> A 3'-phosphopolynucleotide + phosphate  (intracellular)
   Genes: MASE_08780

54. Uridine triphosphate pyrophosphohydrolase (MNXR3903_i), EC 3.1.3.31, 3.1.4.1, 3.6.1.19, 3.6.1.23, 3.6.1.8, 3.6.1.9
   H(+) + diphosphate(3-) + UMP(2-) <=> UTP (3-) + H2O  (intracellular)
   Genes: MASE_03250 or MASE_04045

55. ATP:UDP phosphotransferase (MNXR55759_i), EC 2.7.4.6
   H(+) + UDP + ATP <=> UTP (3-) + ADP  (intracellular)
   Genes: MASE_12850

56. UTP:L-glutamine amido-ligase (ADP-forming) (MNXR32700_i), EC 6.3.4.2
   2 H(+) + CTP(3-) + ADP + L-glutamate + phosphate <=> UTP (3-) + H2O + ATP + L-glutamine zwitterion  (intracellular)
   Genes: MASE_04195

57. hydrogen-carbonate:L-glutamine amido-ligase (ADP-forming, carbamate-phosphorylating) (MNXR33037_i), EC 6.3.5.5
   H2O + 2 ATP + L-glutamine zwitterion + bicarbonate <=> 2 H(+) + carbamoyl phosphate(2-) + 2 ADP + L-glutamate + phosphate  (intracellular)
   Genes: MASE_04785 or MASE_06675 or MASE_06680

58. carbamoyl-phosphate:L-aspartate carbamoyltransferase (MNXR856_i), EC 2.1.3.2
   H(+) + N-carbamoyl-L-aspartate(2-) + phosphate <=> carbamoyl phosphate(2-) + L-aspartate(1-)  (intracellular)
   Genes: MASE_01590

59. CTP diphosphohydrolase (diphosphate-forming) (MNXR3899_i), EC 3.6.1.-, 3.6.1.19, 3.6.1.8
   H2O + CTP(3-) <=> H(+) + diphosphate(3-) + CMP  (intracellular)
   Genes: MASE_03250

60. UDP-glucose glucophosphohydrolase (MNXR39729_i), EC 3.6.1.45, 3.6.1.8, 3.6.1.9
   H2O + UDP-D-glucose(2-) <=> 2 H(+) + UMP(2-) + alpha-D-glucose 1-phosphate(2-)  (intracellular)
   Genes: MASE_03250

61. (S)-dihydroorotate:fumarate oxidoreductase (MNXR9364_i), EC 1.3.98.1
   orotate + succinate(2-) <=> (S)-dihydroorotate + fumarate(2-)  (intracellular)
   Genes: MASE_09640

62. (S)-dihydroorotate amidohydrolase (MNXR1576_i), EC 3.5.2.3
   H2O + (S)-dihydroorotate <=> H(+) + N-carbamoyl-L-aspartate(2-)  (intracellular)
   Genes: MASE_08055 or MASE_17610

63. (S)-dihydroorotate:quinone oxidoreductase (MNXR59294_i), EC 1.3.5.2
   orotate + a quinol <=> a quinone + (S)-dihydroorotate  (intracellular)
   Genes: MASE_09640

64. (S)-dihydroorotate:NAD+ oxidoreductase (MNXR5700_i), EC 1.3.1.14, 1.3.3.2, 1.3.99.11
   H(+) + NADH(2-) + orotate <=> (S)-dihydroorotate + NAD(+)  (intracellular)
   Genes: MASE_09640

65. ATP:CDP phosphotransferase (MNXR55760_i), EC 2.7.4.3, 2.7.4.6
   H(+) + CDP + ATP <=> CTP(3-) + ADP  (intracellular)
   Genes: MASE_12850

66. ATP:CMP phosphotransferase (MNXR55182_i), EC 2.7.4.14, 2.7.4.25, 2.7.4.3
   CDP + ADP <=> ATP + CMP  (intracellular)
   Genes: MASE_10100

67. uracil,FMNH2:oxygen oxidoreductase (uracil hydroxylating, ring-opening) (MNXR61268_i), EC 1.14.99.46
   H(+) + (Z)-3-ureidoacrylate peracid + flavin mononucleotide <=> uracil + FMNH2 + dioxygen  (intracellular)
   Genes: MASE_16115 or MASE_16140

68. (Z)-3-ureidoacrylate-peracid amidohydrolase (MNXR19130_i), EC 3.5.1.-, 3.5.1.110
   H2O + (Z)-3-ureidoacrylate peracid <=> H(+) + (Z)-3-aminoperacrylic acid + carbamate  (intracellular)
   Genes: MASE_16135

69. R09982 (MNXR19159_i)
   (Z)-3-aminoperacrylic acid <=> (Z)-3-aminoacrylate  (intracellular)
   Genes: MASE_16130

70. Ureidoacrylate amidohydrolase (MNXR19157_i), EC 3.5.1.110
   H2O + (Z)-3-ureidoacrylate <=> H(+) + (Z)-3-aminoacrylate + carbamate  (intracellular)
   Genes: MASE_16135

Genes: MASE_10125, MASE_10130, MASE_04450, MASE_10100, MASE_04785, MASE_06675, MASE_06680, MASE_01590, MASE_08055, MASE_17610, MASE_09640, MASE_19645, MASE_08780, MASE_00510, MASE_16805, MASE_17535, MASE_17540, MASE_12850, MASE_11490, MASE_04195, MASE_13340, MASE_16280, MASE_10685, MASE_08955, MASE_08535, MASE_00010, MASE_00080, MASE_04510, MASE_07745, MASE_07940, MASE_08630, MASE_12210, MASE_15120, MASE_16315, MASE_18795, MASE_07935, MASE_13320, MASE_02520, MASE_10070, MASE_03250, MASE_04045, MASE_16115, MASE_16140, MASE_16135, MASE_16130, MASE_16125, MASE_16120